EMBL GEMs Bdellovibrio bacteriovorus EC13, a genome-scale metabolic model of Bdellovibrio bacteriovorus EC13: subsystems with one or two reactions
The model file names no subsystems; reactions are grouped by the subsystem or pathway that their identifiers have in BiGG, VMH, KEGG or MetaCyc, so a group may be only a fragment of its pathway.

Benzoate degradation
- CoA + 3-Oxoadipyl-CoA → Acetyl-CoA + Succinyl-CoA in the cytosol. 3-oxoadipyl-CoA thiolase (EC 2.3.1.174), encoded by WP_063206194.1.

Lipids
- Acetyl-CoA + Decanoyl CoA ⇌ 3-Oxododecanoyl-CoA + CoA in the cytosol. Acetyl CoA C acyltransferase  decanoyl CoA (EC 2.3.1.16), no gene assigned.
- NAD+ + Decanoyl CoA ⇌ Trans-Dec-2-enoyl-CoA + H+ + NADH in the cytosol. Acyl CoA dehydrogenase  decanoyl CoA (EC 1.1.1, 1.3.99.3), encoded by WP_063207157.1.

Aminosugars metabolism
- N-Acetyl-D-glucosamine 6-phosphate ⇌ N-Acetyl-D-glucosamine 1-phosphate in the cytosol. Phosphoacetylglucosamine mutase (EC 5.4.2.3), no gene assigned.

Propanoate metabolism
- ATP + CoA + Propionate (n-C3:0) → AMP + Propanoyl-CoA + Diphosphate in the cytosol. Acetyl-CoA synthase (propionate) (EC 6.2.1.17), encoded by WP_063206248.1.
- ATP + Bicarbonate + Propanoyl-CoA → ADP + H+ + (S)-Methylmalonyl-CoA + Phosphate in the cytosol. Propionyl-CoA carboxylase (EC 6.4.1.3), encoded by WP_063205673.1 and WP_063205676.1.

Nucleotides
- DAMP + DATP ⇌ 2 DADP in the cytosol. Adenylate kinase (d form), encoded by WP_063204842.1.

IMP Biosynthesis
- 5-amino-1-(5-phospho-D-ribosyl)imidazole + CO2 ⇌ 5-amino-1-(5-phospho-D-ribosyl)imidazole-4-carboxylate + H+ in the cytosol. Phosphoribosylaminoimidazole carboxylase (EC 4.1.1.21), encoded by WP_063204886.1.

Glycerolipid metabolism
- D-Glyceraldehyde + H+ + NADPH → Glycerol + NADP+ in the cytosol. Alcohol dehydrogenase  glycerol  NADP (EC 1.1.1.72), encoded by WP_063208352.1.
- D-Glyceraldehyde + H2O + NAD+ → (R)-Glycerate + 2 H+ + NADH in the cytosol. D-Glyceraldehyde dehydrogenase (EC 1.2.1.3), encoded by WP_063206303.1 or WP_063206699.1.

Redox Metabolism
- Hydrogen peroxide + Methanol → Formaldehyde + 2 H2O in the cytosol. Peroxidase (multiple substrates) (EC 1.11.1.7), encoded by WP_063205440.1.
- Formaldehyde + H2O + NAD+ → Formate + 2 H+ + NADH in the cytosol. Aldehyde dehydrogenase  formaldehyde  NAD (EC 1.2.1.46), encoded by WP_063206303.1 or WP_063206460.1 or WP_063206699.1.

Tryptophan metabolism
- H2O + NAD+ + Indole 3 acetaldehyde → 2 H+ + NADH + Indole 3 acetate in the cytosol. Aldehyde dehydrogenase (indole-3-acetaldehyde, NAD) (EC 1.2.1.3), encoded by WP_063206699.1.
- 2-Oxoglutarate + L-Tryptophan ⇌ L-Glutamate + Indolepyruvate in the cytosol. Tryptophan transaminase (EC 2.6.1.27), encoded by WP_063206629.1.

Urea cycle/amino group metabolism
- L-Arginine + H2O → Ornithine + Urea in the cytosol. Arginase (EC 3.5.3.1), encoded by WP_063204713.1.

cyanophycin metabolism
- 2 H2O + Cyanophycin (multi-Larginyl-poli [L--aspartic acid]) polimer (n+2) → L-Arginine + L-Aspartate + Cyanophycin (multi-Larginyl-poli [L--aspartic acid]) polimer (n) in the cytosol. Cyanophycinase, encoded by WP_081112170.1.
- L-Arginine + L-Aspartate + 2 ATP + Cyanophycin (multi-Larginyl-poli [L--aspartic acid]) polimer (n) → 2 ADP + 2 H+ + 2 Phosphate + Cyanophycin (multi-Larginyl-poli [L--aspartic acid]) polimer (n+2) in the cytosol. Cyanophycin sinthetase, encoded by WP_063204752.1.

Membrane bioenergetics
- 4 H+ [cytosol] + 0.5 O2 [cytosol] + Menaquinol 7 [cytosol] → H2O [cytosol] + 4 H+ [extracellular space] + Menaquinone 7 [cytosol]. Menauinol oxidase  72 protons, no gene assigned.
- H+ + NADH + Menaquinone 7 → NAD+ + Menaquinol 7 in the cytosol. NADH dehydrogenase  Menaquinone 7  no proton, encoded by WP_063206141.1.

Lysine biosynthesis
- 2,3-Dihydrodipicolinate + H+ + NADH ⇌ NAD+ + 2,3,4,5-Tetrahydrodipicolinate in the cytosol. Dihydrodipicolinate reductase (NADH) reversible (EC 1.3.1.26), encoded by WP_063205831.1.

UTP/CTP de novo Synthesis
- (S)-Dihydroorotate + Menaquinone 6 ⇌ Orotate + Menaquinol 6 in the cytosol. DHORD3 (EC 1.3.3.1), encoded by WP_063206417.1.

Riboflavin metabolism
- GTP + 3 H2O → Formate + 2 H+ + Diphosphate + 2 5 Diamino 6 hydroxy 4 5 phosphoribosylamino pyrimidine in the cytosol. GTP cyclohydrolase II, encoded by WP_063204897.1.
- H+ + H2O + 2 5 Diamino 6 hydroxy 4 5 phosphoribosylamino pyrimidine → 5-Amino-6-(5'-phosphoribosylamino)uracil + Ammonium in the cytosol. Diaminohydroxyphosphoribosylaminopyrimidine deaminase, encoded by WP_063205308.1.

Glycine, serine and threonine metabolism
- Glycine + H+ + Lipoylprotein → CO2 + S Aminomethyldihydrolipoylprotein in the cytosol. Glycine-cleavage complex (EC 1.4.4.2), no gene assigned.
- NAD+ + Dihydrolipoyl carrier protein LarG → H+ + NADH + Lipoyl carrier protein LarG in the cytosol. Dihydrolipoamide dehydrogenase, no gene assigned.

One carbon pool by folate
- 5,6,7,8-Tetrahydrofolate + S Aminomethyldihydrolipoylprotein → 5,10-Methylenetetrahydrofolate + Ammonium + Dihydrolipolprotein in the cytosol. Glycine cleavage complex (EC 2.1.2.10), encoded by WP_063206395.1 or (WP_063206394.1 and WP_063206395.1).

Membrane Metabolism
- 5 L Glutamyl L alanine → L-Alanine + 5-Oxoproline in the cytosol. GGLUCT2, no gene assigned.

Glyoxylate and dicarboxylate metabolism
- Glyoxylate + H2O + NAD+ → 2 H+ + NADH + Oxalate in the cytosol. Glyoxylate oxidase, encoded by WP_063206303.1 or WP_063206699.1.

Glyoxylate Metabolism
- Glyoxylate + H+ + NADH → Glycolate + NAD+ in the cytosol. Glycolate dehydrogenase (NAD) (EC 1.1.1.79), encoded by WP_063206125.1.
- Glyoxylate + H+ + NADPH → Glycolate + NADP+ in the cytosol. Glycolate dehydrogenase (NADP) (EC 1.1.1.79), encoded by WP_063206125.1.

Glutathione metabolism
- 2 Reduced glutathione + Hydrogen peroxide → Oxidized glutathione + 2 H2O in the cytosol. Glutathione peridoxase (EC 1.11.1.9), encoded by WP_063205411.1 or WP_063206267.1.
- ATP + 2 H2O + 5-Oxoproline → ADP + L-Glutamate + H+ + Phosphate in the cytosol. 5-Oxoproline amidohydrolase (ATP-hydrolysing) (ir) (EC 3.5.2.9), encoded by WP_063208886.1.

Other Amino Acid Metabolism
- L-Alanine + Reduced glutathione → Cys-Gly + 5 L Glutamyl L alanine in the cytosol. G glutamyltransferase (EC 2.3.2.2), encoded by WP_063206261.1.

Butanoate metabolism
- CO2 + H2O ⇌ H+ + Bicarbonate in the cytosol. HCO3 equilibration reaction (EC 4.2.1.1), encoded by WP_063205906.1 or WP_063208360.1 or WP_063209708.1 (can also be spontaneous).

Terpenoid backbone biosynthesis
- Hydroxymethylglutaryl CoA → Acetoacetate + Acetyl-CoA in the cytosol. Hydroxymethylglutaryl-CoA lyase (EC 4.1.3.4), encoded by WP_063205339.1.

Citrate cycle (TCA cycle)
- Isocitrate + NAD+ ⇌ 2-Oxoglutarate + CO2 + NADH in the cytosol. Isocitrate dehydrogenase (NAD) (EC 1.1.1.41), encoded by WP_063209202.1.

Channel-type facilitator
- Potassium [cytosol] + H+ [extracellular space] → H+ [cytosol] + Potassium [extracellular space]. Potassium transport out via proton antiport, encoded by WP_063209779.1 or WP_063209781.1.

Anaplerotic Pathway
- Menaquinol 8 + 2 Pyruvate + Dihydrolipoyl carrier protein LarG ⇌ 2 D-Lactate + Menaquinone 8 + Lipoyl carrier protein LarG in the cytosol. Lactate dehydrogenase, no gene assigned.

Starch and sucrose metabolism
- H2O + Maltose → 2 D-Glucose in the cytosol. Alpha glucosidase (EC 3.2.1.20), encoded by WP_063206505.1.

Fructose and mannose metabolism
- GTP + H+ + D-Mannose 1-phosphate → GDP-D-mannose + Diphosphate in the cytosol. Mannose 1 phosphate guanylyltransferase (EC 2.7.7.13), encoded by WP_063205535.1 or WP_063208000.1.

Inositol phosphate metabolism
- D-Glucose 6-phosphate → 1D-myo-Inositol 1-phosphate in the cytosol. Myo Inositol 1 phosphate synthase (EC 5.5.1.4), no gene assigned.

1 2 Propanediol Catabolism
- CoA + NAD+ + Propanal ⇌ H+ + NADH + Propanoyl-CoA in the cytosol. Methylmalonate-semialdehyde dehydrogenase (propanol) (EC 1.2.1.87), encoded by WP_063206265.1.

Inositol Metabolism
- CoA + Malonate semialdehyde + NAD+ → Acetyl-CoA + CO2 + NADH in the cytosol. Methylmalonate-semialdehyde dehydrogenase (malonic semialdehyde) (EC 1.2.1.27), encoded by WP_063206265.1.

Other
- H+ + Ammonia ⇌ Ammonium in the cytosol. Ammomnium proton dissociation, spontaneous (no gene).

Biomass and maintenance functions
- ATP + H2O → ADP + H+ + Phosphate in the cytosol. Nucleoside-triphosphatase (ATP) (EC 3.6.4.9), encoded by WP_063207523.1 or WP_063209250.1 or WP_081112151.1.
- ATP + H2O → ADP + H+ + Phosphate in the cytosol. ATP maintenance requirement (EC 3.6.1.15, 3.6.1.3, 3.6.1.5), spontaneous (no gene).

Nitrite metabolism
- Nitrate + Reduced thioredoxin → H2O + Nitrite + Oxidized thioredoxin in the cytosol. NTRARz, encoded by WP_081110862.1.

Photorespiration/Glyoxylate Degredation
- H+ + Oxalate → CO2 + Formate in the cytosol. Oxalate decarboxylase (EC 4.1.1.2), no gene assigned.

Folate biosynthesis
- Chorismate + Ammonium → 4-amino-4-deoxychorismate + H2O in the cytosol. PABB (EC 2.6.1.85), no gene assigned.

Gluconeogenesis
- H+ + Pyruvate + Lipoamide → CO2 + S-Acetyldihydrolipoamide in the cytosol. Pyruvate dehydrogenase (lipoamide) (EC 1.2.4.1), encoded by WP_063206189.1.
- CoA + S-Acetyldihydrolipoamide ⇌ Acetyl-CoA + Dihydrolipoamide in the cytosol. Pyruvate dehydrogenase (dihydrolipoamide) reversible (EC 2.3.1.12), encoded by WP_063206456.1.

Respiration
- ATP + Diphosphate → ADP + Inorganic triphosphate in the cytosol. Polyphosphate kinase, encoded by WP_063208802.1.

CoA Biosynthesis
- D-4'-Phosphopantothenate + ATP + L-Cysteine → N-((R)-4-Phosphopantothenoyl)-L-cysteine + AMP + H+ + Diphosphate in the cytosol. 4'-Phosphopantothenate:L-cysteine ligase (EC 6.3.2.5), encoded by WP_063205328.1.

Nucleotides and nucleic acids
- ATP + 2-(Formamido)-N1-(5-phospho-D-ribosyl)acetamidine → ADP + 5-amino-1-(5-phospho-D-ribosyl)imidazole + H+ + Phosphate in the cytosol. Phosphoribosylaminoimidazole synthetase (EC 6.3.3.1), encoded by WP_063204879.1.

Vitamin B6 metabolism
- O2 + Pyridoxine → Hydrogen peroxide + Pyridoxal in the cytosol. Pyridoxine oxidase (EC 1.4.3.5), encoded by WP_063204507.1.

Pyridoxine Metabolism
- 2 Hydrogen peroxide + Pyridoxamine → 2 H2O + Ammonium + 0.5 O2 + Pyridoxal in the cytosol. Pyridoxal oxidase (EC 1.4.3.5), encoded by WP_063204507.1.

Alanine, aspartate and glutamate metabolism
- Pyruvate + L-Serine ⇌ L-Alanine + Hydroxypyruvate in the cytosol. Serine-pyruvate aminotransferase (EC 2.6.1.51), encoded by WP_063209522.1.

Aromatic Compound degradation
- 4 H+ + Succinyl-CoA + Benzoate ⇌ Succinate + Benzoyl-CoA in the cytosol. Succinyl:benzoate CoA transferase, encoded by WP_063208928.1.
- 4-Hydroxybenzoate + Succinyl-CoA ⇌ Succinate + 4 hydroxybenoyl CoA in the cytosol. Succinyl:4-hydroxybenzoate CoA transferase, encoded by WP_063208928.1.

Lipopolysaccharide biosynthesis
- DTDP-L-rhamnose + NADP+ ⇌ DTDP-4-dehydro-6-deoxy-L-mannose + H+ + NADPH in the cytosol. DTDP-4-dehydrorhamnose reductase (EC 1.1.1.133), encoded by WP_063206531.1.

Cofactor and Prosthetic Group Metabolism
- Hydrogen peroxide + Reduced thioredoxin → 2 H2O + Oxidized thioredoxin in the cytosol. Hydrogen peroxide reductase (thioredoxin) (EC 1.11.1.16), encoded by WP_063205411.1 or (WP_041874691.1 and WP_063207729.1) or (WP_063205999.1 and WP_063207729.1) or (WP_063207860.1 and WP_081110862.1).

ATP-driven transport
- ATP [cytosol] + H2O [cytosol] + L-Threonine [extracellular space] → ADP [cytosol] + H+ [cytosol] + Phosphate [cytosol] + L-Threonine [cytosol]. L-threonine transport via ABC system, encoded by WP_063205170.1 and WP_063205171.1 and WP_063205173.1 and WP_063206569.1 and WP_081112124.1.

Sulfur metabolism
- 2 Reduced glutathione + Thiosulfate ⇌ Oxidized glutathione + Hydrogen sulfide + Sulfite in the cytosol. Thiosulfate Reductase (EC 2.8.1.3), no gene assigned.

Aminosugar metabolism
- H2O + UDP-N-acetyl-D-glucosamine → N-Acetyl-D-mannosamine + H+ + UDP in the cytosol. UDP-N-acetyl-D-glucosamine 2-epimerase (Hydrolysis) (EC 5.1.3.7), encoded by WP_063209665.1.